Pathway: Metabolic pathways - Anaplasma phagocytophilum Dog2 (part 2 of 3)
KEGG pathway apd01100
Organism: Anaplasma phagocytophilum Dog2 (Prokaryotes > Bacteria > Alphaproteobacteria > Anaplasma)
Derived from the reference map by orthology, which does not show that the pathway is active here.

Reductive pentose phosphate cycle (Calvin cycle) (module M00165, partly present):
Step 8: D-Erythrose 4-phosphate + Glycerone phosphate <=> Sedoheptulose 1,7-bisphosphate. Sedoheptulose 1,7-bisphosphate <=> Glycerone phosphate + D-Erythrose 4-phosphate (R01829, EC 4.1.2.13). Catalysed by fructose-bisphosphate aldolase, class I: YYY_05890.
Step 9: From the product of step 7: D-Erythrose 4-phosphate + D-Fructose 6-phosphate <=> Sedoheptulose 7-phosphate + D-Glyceraldehyde 3-phosphate. Reaction R08575 (YYY_02430), as in step 2 of module M00007.
Step 10: From the product of step 8: Sedoheptulose 1,7-bisphosphate <=> Sedoheptulose 7-phosphate. Reaction R01845. No gene is listed for this step.
Step 11: Sedoheptulose 7-phosphate + D-Glyceraldehyde 3-phosphate <=> D-Ribose 5-phosphate + D-Xylulose 5-phosphate. Reaction R01641 (YYY_01290, YYY_01635), as in step 3 of module M00007.
Step 12: D-Ribose 5-phosphate <=> D-Ribulose 5-phosphate. Reaction R01056 (YYY_03060), as in step 5 of module M00007.
Step 13: From the product of step 11: D-Xylulose 5-phosphate <=> D-Ribulose 5-phosphate. Reaction R01529 (YYY_00010), as in step 4 of module M00007.
Step 14: D-Ribulose 5-phosphate <=> D-Ribulose 1,5-bisphosphate. Reaction R01523. No gene is listed for this step.

Tetrahydrofolate biosynthesis, GTP => THF (module M00126, partly present):
Step 1: GTP <=> Formamidopyrimidine nucleoside triphosphate. GTP + H2O <=> Formamidopyrimidine nucleoside triphosphate (R00428, EC 3.5.4.16). Catalysed by GTP cyclohydrolase IA: YYY_03325, YYY_03775.
Step 2: Formamidopyrimidine nucleoside triphosphate <=> 2,5-Diaminopyrimidine nucleoside triphosphate. Formamidopyrimidine nucleoside triphosphate + H2O <=> 2,5-Diaminopyrimidine nucleoside triphosphate + Formate (R05046, EC 3.5.4.16). Catalysed by GTP cyclohydrolase IA: YYY_03325, YYY_03775.
Step 3: 2,5-Diaminopyrimidine nucleoside triphosphate <=> 2,5-Diamino-6-(5'-triphosphoryl-3',4'-trihydroxy-2'-oxopentyl)-amino-4-oxopyrimidine (R05048, EC 3.5.4.16). Catalysed by GTP cyclohydrolase IA: YYY_03325, YYY_03775.
Step 4: 2,5-Diamino-6-(5'-triphosphoryl-3',4'-trihydroxy-2'-oxopentyl)-amino-4-oxopyrimidine <=> 7,8-Dihydroneopterin 3'-triphosphate. 7,8-Dihydroneopterin 3'-triphosphate + H2O <=> 2,5-Diamino-6-(5'-triphosphoryl-3',4'-trihydroxy-2'-oxopentyl)-amino-4-oxopyrimidine (R04639, EC 3.5.4.16). Catalysed by GTP cyclohydrolase IA: YYY_03325, YYY_03775.
Step 5: 7,8-Dihydroneopterin 3'-triphosphate <=> Dihydroneopterin phosphate. Reaction R04638. No gene is listed for this step.
Step 6: Dihydroneopterin phosphate <=> 7,8-Dihydroneopterin. Reaction R04621. No gene is listed for this step.
Step 7: 7,8-Dihydroneopterin <=> 6-(Hydroxymethyl)-7,8-dihydropterin. 7,8-Dihydroneopterin <=> Glycolaldehyde + 6-(Hydroxymethyl)-7,8-dihydropterin (R03504, EC 4.1.2.25). Catalysed by 7,8-dihydroneopterin aldolase/epimerase/oxygenase: YYY_02990.
Step 8: 6-(Hydroxymethyl)-7,8-dihydropterin <=> 6-Hydroxymethyl-7,8-dihydropterin diphosphate. ATP + 6-(Hydroxymethyl)-7,8-dihydropterin <=> AMP + 6-Hydroxymethyl-7,8-dihydropterin diphosphate (R03503, EC 2.7.6.3). Catalysed by 2-amino-4-hydroxy-6-hydroxymethyldihydropteridine diphosphokinase: YYY_01030.
Step 9: From the product of step 7: 6-(Hydroxymethyl)-7,8-dihydropterin <=> Dihydropteroate. 6-(Hydroxymethyl)-7,8-dihydropterin + 4-Aminobenzoate <=> Dihydropteroate + H2O (R03066, EC 2.5.1.15). Catalysed by dihydropteroate synthase: YYY_01215.
Step 10: From the product of step 8: 6-Hydroxymethyl-7,8-dihydropterin diphosphate <=> Dihydropteroate. 6-Hydroxymethyl-7,8-dihydropterin diphosphate + 4-Aminobenzoate <=> Diphosphate + Dihydropteroate (R03067, EC 2.5.1.15). Catalysed by dihydropteroate synthase: YYY_01215.
Step 11: Dihydropteroate <=> Dihydrofolate. ATP + Dihydropteroate + L-Glutamate <=> ADP + Orthophosphate + Dihydrofolate (R02237, EC 6.3.2.12, 6.3.2.17). Catalysed by dihydrofolate synthase / folylpolyglutamate synthase: YYY_03510.
Step 12: Dihydrofolate <=> Tetrahydrofolate. Reaction R00936 or R00939. No gene is listed for this step.

Pimeloyl-ACP biosynthesis, BioC-BioH pathway, malonyl-ACP => pimeloyl-ACP (module M00572, partly present):
Step 1: Malonyl-[acyl-carrier protein] <=> Malonyl-[acp] methyl ester. S-Adenosyl-L-methionine + Malonyl-[acyl-carrier protein] <=> S-Adenosyl-L-homocysteine + Malonyl-[acp] methyl ester (R09543, EC 2.1.1.197). Catalysed by malonyl-CoA O-methyltransferase: YYY_00120.
Step 2: Malonyl-[acp] methyl ester <=> 3-Ketoglutaryl-[acp] methyl ester. Malonyl-[acp] methyl ester + Malonyl-[acyl-carrier protein] <=> 3-Ketoglutaryl-[acp] methyl ester + CO2 + Acyl-carrier protein (R10115, EC 2.3.1.179). Catalysed by 3-oxoacyl-[acyl-carrier-protein] synthase II: YYY_04280.
Step 3: 3-Ketoglutaryl-[acp] methyl ester <=> 3-Hydroxyglutaryl-[acp] methyl ester. 3-Ketoglutaryl-[acp] methyl ester + NADPH + H+ <=> 3-Hydroxyglutaryl-[acp] methyl ester + NADP+ (R10116, EC 1.1.1.100). Catalysed by 3-oxoacyl-[acyl-carrier protein] reductase: YYY_03165.
Step 4: 3-Hydroxyglutaryl-[acp] methyl ester <=> Enoylglutaryl-[acp] methyl ester. 3-Hydroxyglutaryl-[acp] methyl ester <=> Enoylglutaryl-[acp] methyl ester + H2O (R10117, EC 4.2.1.59). Catalysed by 3-hydroxyacyl-[acyl-carrier-protein] dehydratase: YYY_05645.
Step 5: Enoylglutaryl-[acp] methyl ester <=> Glutaryl-[acp] methyl ester. Enoylglutaryl-[acp] methyl ester + NADPH + H+ <=> Glutaryl-[acp] methyl ester + NADP+ (R10118, EC 1.3.1.10). Catalysed by enoyl-[acyl-carrier protein] reductase I: YYY_02345.
Step 6: Glutaryl-[acp] methyl ester <=> 3-Ketopimeloyl-[acp] methyl ester. Glutaryl-[acp] methyl ester + Malonyl-[acyl-carrier protein] <=> 3-Ketopimeloyl-[acp] methyl ester + CO2 + Acyl-carrier protein (R10119, EC 2.3.1.179). Catalysed by 3-oxoacyl-[acyl-carrier-protein] synthase II: YYY_04280.
Step 7: 3-Ketopimeloyl-[acp] methyl ester <=> 3-Hydroxypimeloyl-[acp] methyl ester. 3-Ketopimeloyl-[acp] methyl ester + NADPH + H+ <=> 3-Hydroxypimeloyl-[acp] methyl ester + NADP+ (R10120, EC 1.1.1.100). Catalysed by 3-oxoacyl-[acyl-carrier protein] reductase: YYY_03165.
Step 8: 3-Hydroxypimeloyl-[acp] methyl ester <=> Enoylpimeloyl-[acp] methyl ester. 3-Hydroxypimeloyl-[acp] methyl ester <=> Enoylpimeloyl-[acp] methyl ester + H2O (R10121, EC 4.2.1.59). Catalysed by 3-hydroxyacyl-[acyl-carrier-protein] dehydratase: YYY_05645.
Step 9: Enoylpimeloyl-[acp] methyl ester <=> Pimeloyl-[acyl-carrier protein] methyl ester. Enoylpimeloyl-[acp] methyl ester + NADPH + H+ <=> Pimeloyl-[acyl-carrier protein] methyl ester + NADP+ (R10122, EC 1.3.1.10). Catalysed by enoyl-[acyl-carrier protein] reductase I: YYY_02345.
Step 10: Pimeloyl-[acyl-carrier protein] methyl ester <=> Pimeloyl-[acyl-carrier protein]. Reaction R09725. No gene is listed for this step.

Riboflavin biosynthesis, plants and bacteria, GTP => riboflavin/FMN/FAD (module M00125, partly present):
Step 1: GTP <=> 2,5-Diamino-6-(5-phospho-D-ribosylamino)pyrimidin-4(3H)-one. GTP + 4 H2O <=> Formate + 2,5-Diamino-6-(5-phospho-D-ribosylamino)pyrimidin-4(3H)-one + 2 Orthophosphate (R00425, EC 3.5.4.25). Catalysed by GTP cyclohydrolase II: YYY_06180.
Step 2: 2,5-Diamino-6-(5-phospho-D-ribosylamino)pyrimidin-4(3H)-one <=> 5-Amino-6-(5'-phosphoribosylamino)uracil. 2,5-Diamino-6-(5-phospho-D-ribosylamino)pyrimidin-4(3H)-one + H2O <=> 5-Amino-6-(5'-phosphoribosylamino)uracil + Ammonia (R03459, EC 3.5.4.26). Catalysed by diaminohydroxyphosphoribosylaminopyrimidine deaminase / 5-amino-6-(5-phosphoribosylamino)uracil reductase: YYY_00170.
Step 3: 5-Amino-6-(5'-phosphoribosylamino)uracil <=> 5-Amino-6-(5'-phospho-D-ribitylamino)uracil. 5-Amino-6-(5'-phospho-D-ribitylamino)uracil + NADP+ <=> 5-Amino-6-(5'-phosphoribosylamino)uracil + NADPH + H+ (R03458, EC 1.1.1.193). Catalysed by diaminohydroxyphosphoribosylaminopyrimidine deaminase / 5-amino-6-(5-phosphoribosylamino)uracil reductase: YYY_00170.
Step 4: 5-Amino-6-(5'-phospho-D-ribitylamino)uracil <=> 5-Amino-6-(1-D-ribitylamino)uracil. Reaction R07280. No gene is listed for this step.
Step 5: New starting compound: D-Ribulose 5-phosphate <=> L-3,4-Dihydroxybutan-2-one 4-phosphate. D-Ribulose 5-phosphate <=> L-3,4-Dihydroxybutan-2-one 4-phosphate + Formate (R07281, EC 4.1.99.12). Catalysed by 3,4-dihydroxy 2-butanone 4-phosphate synthase: YYY_06250.
Step 6: 5-Amino-6-(1-D-ribitylamino)uracil + L-3,4-Dihydroxybutan-2-one 4-phosphate <=> 6,7-Dimethyl-8-(D-ribityl)lumazine. 5-Amino-6-(1-D-ribitylamino)uracil + L-3,4-Dihydroxybutan-2-one 4-phosphate <=> 6,7-Dimethyl-8-(D-ribityl)lumazine + 2 H2O + Orthophosphate (R04457, EC 2.5.1.78). Catalysed by 6,7-dimethyl-8-ribityllumazine synthase: YYY_02615.
Step 7: 6,7-Dimethyl-8-(D-ribityl)lumazine <=> Riboflavin. 2 6,7-Dimethyl-8-(D-ribityl)lumazine <=> Riboflavin + 5-Amino-6-(1-D-ribitylamino)uracil (R00066, EC 2.5.1.9). Catalysed by riboflavin synthase: YYY_00525.
Step 8: Riboflavin <=> FMN. ATP + Riboflavin <=> ADP + FMN (R00549, EC 2.7.1.26). Catalysed by riboflavin kinase / FMN adenylyltransferase: YYY_05425.
Step 9: FMN <=> FAD. ATP + FMN <=> Diphosphate + FAD (R00161, EC 2.7.7.2). Catalysed by riboflavin kinase / FMN adenylyltransferase: YYY_05425.

Heme biosynthesis, plants and bacteria, glutamate => heme (module M00121, partly present):
Step 1: L-Glutamate <=> L-Glutamyl-tRNA(Glu). tRNA(Glu) + L-Glutamate + ATP <=> L-Glutamyl-tRNA(Glu) + Diphosphate + AMP (R05578, EC 6.1.1.17). Catalysed by glutamyl-tRNA synthetase: YYY_00350, YYY_02030.
Step 2: L-Glutamyl-tRNA(Glu) <=> (S)-4-Amino-5-oxopentanoate. Reaction R04109. No gene is listed for this step.
Step 3: (S)-4-Amino-5-oxopentanoate <=> 5-Aminolevulinate. Reaction R02272. No gene is listed for this step.
Step 4: 5-Aminolevulinate <=> Porphobilinogen. 2 5-Aminolevulinate <=> Porphobilinogen + 2 H2O (R00036, EC 4.2.1.24). Catalysed by porphobilinogen synthase: YYY_03930.
Step 5: Porphobilinogen <=> Hydroxymethylbilane. 4 Porphobilinogen + H2O <=> Hydroxymethylbilane + 4 Ammonia (R00084, EC 2.5.1.61). Catalysed by hydroxymethylbilane synthase: YYY_03505.
Step 6: Hydroxymethylbilane <=> Uroporphyrinogen III. Hydroxymethylbilane <=> Uroporphyrinogen III + H2O (R03165, EC 4.2.1.75). Catalysed by uroporphyrinogen-III synthase: YYY_01720.
Step 7: Uroporphyrinogen III <=> Coproporphyrinogen III. Uroporphyrinogen III <=> Coproporphyrinogen III + 4 CO2 (R03197, EC 4.1.1.37). Catalysed by uroporphyrinogen decarboxylase: YYY_00100.
Step 8: Coproporphyrinogen III <=> Protoporphyrinogen IX. Coproporphyrinogen III + Oxygen <=> Protoporphyrinogen IX + 2 CO2 + 2 H2O (R03220, EC 1.3.3.3). Catalysed by coproporphyrinogen III oxidase: YYY_02095.
Step 9: Protoporphyrinogen IX <=> Protoporphyrin. Protoporphyrinogen IX + 3 Acceptor <=> Protoporphyrin + 3 Reduced acceptor (R12605, EC 1.3.99.-). Catalysed by protoporphyrinogen IX oxidase: YYY_06120.
Step 10: Protoporphyrin <=> Heme. Protoporphyrin + Fe2+ <=> Heme + 2 H+ (R00310, EC 4.98.1.1). Catalysed by protoporphyrin/coproporphyrin ferrochelatase: YYY_01265.

Gluconeogenesis, oxaloacetate => fructose-6P (module M00003, partly present):
Step 1: Oxaloacetate <=> Phosphoenolpyruvate. Reaction R00431 or R00726 or R00341. No gene is listed for this step.
Step 2: Phosphoenolpyruvate <=> 2-Phospho-D-glycerate. 2-Phospho-D-glycerate <=> Phosphoenolpyruvate + H2O (R00658, EC 4.2.1.11). Catalysed by enolase 1/2/3: eno (YYY_03285).
Step 3: 2-Phospho-D-glycerate <=> 3-Phospho-D-glycerate (R01518, EC 5.4.2.12). Catalysed by 2,3-bisphosphoglycerate-independent phosphoglycerate mutase: YYY_01915.
Step 4: 3-Phospho-D-glycerate <=> 3-Phospho-D-glyceroyl phosphate. Reaction R01512 (YYY_06190), as in step 2 of module M00165.
Step 5: 3-Phospho-D-glyceroyl phosphate <=> D-Glyceraldehyde 3-phosphate. Reaction R01061 (gapA), as in step 3 of module M00165.
Step 6: D-Glyceraldehyde 3-phosphate <=> Glycerone phosphate. Reaction R01015 (YYY_02970), as in step 4 of module M00165.
Step 7: Glycerone phosphate + D-Glyceraldehyde 3-phosphate <=> D-Fructose 1,6-bisphosphate. Reaction R01068 (YYY_05890), as in step 5 of module M00165.
Step 8: D-Fructose 1,6-bisphosphate <=> D-Fructose 6-phosphate. Reaction R00762 (glpX), as in step 6 of module M00165.

Ubiquinone biosynthesis, prokaryotes, chorismate (+ polyprenyl-PP) => ubiquinol (module M00117, partly present):
Step 1: Chorismate <=> 4-Hydroxybenzoate. Reaction R01302. No gene is listed for this step.
Step 2: 4-Hydroxybenzoate + all-trans-Polyprenyl diphosphate <=> 4-Hydroxy-3-polyprenylbenzoate. all-trans-Polyprenyl diphosphate + 4-Hydroxybenzoate <=> 4-Hydroxy-3-polyprenylbenzoate + Diphosphate (R05000, EC 2.5.1.39). Catalysed by 4-hydroxybenzoate polyprenyltransferase: YYY_01495.
Step 3: 4-Hydroxy-3-polyprenylbenzoate <=> 2-Polyprenylphenol. 2-Polyprenylphenol + CO2 <=> 4-Hydroxy-3-polyprenylbenzoate (R04985, EC 4.1.1.98). Catalysed by 4-hydroxy-3-polyprenylbenzoate decarboxylase: YYY_06375; flavin prenyltransferase: YYY_03520.
Step 4: 2-Polyprenylphenol <=> 2-Polyprenyl-6-hydroxyphenol. Reaction R08768. No gene is listed for this step.
Step 5: 2-Polyprenyl-6-hydroxyphenol <=> 2-Polyprenyl-6-methoxyphenol. 2-Polyprenyl-6-hydroxyphenol + S-Adenosyl-L-methionine <=> 2-Polyprenyl-6-methoxyphenol + S-Adenosyl-L-homocysteine (R08769, EC 2.1.1.222). Catalysed by 2-polyprenyl-6-hydroxyphenyl methylase / 3-demethylubiquinone-9 3-methyltransferase: YYY_02880.
Step 6: 2-Polyprenyl-6-methoxyphenol <=> 2-Methoxy-6-all-trans-polyprenyl-1,4-benzoquinol. 2-Polyprenyl-6-methoxyphenol + Oxygen <=> 2-Methoxy-6-all-trans-polyprenyl-1,4-benzoquinol + H2O (R12658, EC 1.14.13.-). Catalysed by 2-octaprenyl-6-methoxyphenol hydroxylase: YYY_00050.
Step 7: 2-Methoxy-6-all-trans-polyprenyl-1,4-benzoquinol <=> 5-Methoxy-2-methyl-3-(all-trans-polyprenyl)benzene-1,4-diol. S-Adenosyl-L-methionine + 2-Methoxy-6-all-trans-polyprenyl-1,4-benzoquinol <=> S-Adenosyl-L-homocysteine + 5-Methoxy-2-methyl-3-(all-trans-polyprenyl)benzene-1,4-diol (R09737, EC 2.1.1.201). Catalysed by demethylmenaquinone methyltransferase / 2-methoxy-6-polyprenyl-1,4-benzoquinol methylase: YYY_04960.
Step 8: 5-Methoxy-2-methyl-3-(all-trans-polyprenyl)benzene-1,4-diol <=> 3-Demethylubiquinol. 5-Methoxy-2-methyl-3-(all-trans-polyprenyl)benzene-1,4-diol + Reduced acceptor + Oxygen <=> 3-Demethylubiquinol + Acceptor + H2O (R12067, EC 1.14.99.60). Catalysed by 3-demethoxyubiquinol 3-hydroxylase: YYY_04170.
Step 9: 3-Demethylubiquinol <=> Ubiquinol. S-Adenosyl-L-methionine + 3-Demethylubiquinol <=> S-Adenosyl-L-homocysteine + Ubiquinol (R12657, EC 2.1.1.64). Catalysed by 2-polyprenyl-6-hydroxyphenyl methylase / 3-demethylubiquinone-9 3-methyltransferase: YYY_02880.

C5 isoprenoid biosynthesis, non-mevalonate pathway (module M00096, partly present):
Step 1: D-Glyceraldehyde 3-phosphate + Pyruvate <=> 1-Deoxy-D-xylulose 5-phosphate. Reaction R05636. No gene is listed for this step.
Step 2: 1-Deoxy-D-xylulose 5-phosphate <=> 2-C-Methyl-D-erythritol 4-phosphate. 2-C-Methyl-D-erythritol 4-phosphate + NADP+ <=> 1-Deoxy-D-xylulose 5-phosphate + NADPH + H+ (R05688, EC 1.1.1.267). Catalysed by 1-deoxy-D-xylulose-5-phosphate reductoisomerase: YYY_02180.
Step 3: 2-C-Methyl-D-erythritol 4-phosphate <=> 4-(Cytidine 5'-diphospho)-2-C-methyl-D-erythritol. 2-C-Methyl-D-erythritol 4-phosphate + CTP <=> 4-(Cytidine 5'-diphospho)-2-C-methyl-D-erythritol + Diphosphate (R05633, EC 2.7.7.60). Catalysed by 2-C-methyl-D-erythritol 4-phosphate cytidylyltransferase: YYY_05975.
Step 4: 4-(Cytidine 5'-diphospho)-2-C-methyl-D-erythritol <=> 2-Phospho-4-(cytidine 5'-diphospho)-2-C-methyl-D-erythritol. 4-(Cytidine 5'-diphospho)-2-C-methyl-D-erythritol + ATP <=> 2-Phospho-4-(cytidine 5'-diphospho)-2-C-methyl-D-erythritol + ADP (R05634, EC 2.7.1.148). Catalysed by 4-diphosphocytidyl-2-C-methyl-D-erythritol kinase: YYY_02760.
Step 5: 2-Phospho-4-(cytidine 5'-diphospho)-2-C-methyl-D-erythritol <=> 2-C-Methyl-D-erythritol 2,4-cyclodiphosphate. 2-Phospho-4-(cytidine 5'-diphospho)-2-C-methyl-D-erythritol <=> 2-C-Methyl-D-erythritol 2,4-cyclodiphosphate + CMP (R05637, EC 4.6.1.12). Catalysed by 2-C-methyl-D-erythritol 2,4-cyclodiphosphate synthase: YYY_05970.
Step 6: 2-C-Methyl-D-erythritol 2,4-cyclodiphosphate <=> 1-Hydroxy-2-methyl-2-butenyl 4-diphosphate. 2-C-Methyl-D-erythritol 2,4-cyclodiphosphate + 2 Reduced ferredoxin <=> 1-Hydroxy-2-methyl-2-butenyl 4-diphosphate + H2O + 2 Oxidized ferredoxin (R08689, EC 1.17.7.1). Catalysed by (E)-4-hydroxy-3-methylbut-2-enyl-diphosphate synthase: ispG (YYY_02190). Alternatively: 1-Hydroxy-2-methyl-2-butenyl 4-diphosphate + H2O + Oxidized flavodoxin <=> 2-C-Methyl-D-erythritol 2,4-cyclodiphosphate + Reduced flavodoxin (R10859, EC 1.17.7.3). Catalysed by (E)-4-hydroxy-3-methylbut-2-enyl-diphosphate synthase: ispG.
Step 7: 1-Hydroxy-2-methyl-2-butenyl 4-diphosphate <=> Isopentenyl diphosphate. 1-Hydroxy-2-methyl-2-butenyl 4-diphosphate + 2 Reduced ferredoxin + 2 H+ <=> Isopentenyl diphosphate + 2 Oxidized ferredoxin + H2O (R05884, EC 1.17.7.4). Catalysed by 4-hydroxy-3-methylbut-2-en-1-yl diphosphate reductase: YYY_01860.
Step 8: Isopentenyl diphosphate <=> Dimethylallyl diphosphate. Reaction R01123. No gene is listed for this step.

De novo pyrimidine biosynthesis, glutamine (+ PRPP) => UMP (module M00051, partly present):
Step 1: L-Glutamine <=> Carbamoyl phosphate. 2 ATP + L-Glutamine + HCO3- + H2O <=> 2 ADP + Orthophosphate + L-Glutamate + Carbamoyl phosphate (R00575, EC 6.3.5.5). Catalysed by carbamoyl-phosphate synthase large subunit: YYY_01205; carbamoyl-phosphate synthase small subunit: YYY_01870.
Step 2: Carbamoyl phosphate <=> N-Carbamoyl-L-aspartate. Carbamoyl phosphate + L-Aspartate <=> Orthophosphate + N-Carbamoyl-L-aspartate (R01397, EC 2.1.3.2). Catalysed by aspartate carbamoyltransferase catalytic subunit: YYY_02475.
Step 3: N-Carbamoyl-L-aspartate <=> (S)-Dihydroorotate. (S)-Dihydroorotate + H2O <=> N-Carbamoyl-L-aspartate (R01993, EC 3.5.2.3). Catalysed by dihydroorotase: YYY_01185.
Step 4: (S)-Dihydroorotate <=> Orotate. (S)-Dihydroorotate + Quinone <=> Orotate + Hydroquinone (R01868, EC 1.3.5.2). Catalysed by dihydroorotate dehydrogenase: YYY_04670.
Step 5: Orotate + 5-Phospho-alpha-D-ribose 1-diphosphate <=> Orotidine 5'-phosphate. Orotidine 5'-phosphate + Diphosphate <=> Orotate + 5-Phospho-alpha-D-ribose 1-diphosphate (R01870, EC 2.4.2.10). Catalysed by orotate phosphoribosyltransferase: YYY_05485.
Step 6: Orotidine 5'-phosphate <=> UMP. Orotidine 5'-phosphate <=> UMP + CO2 (R00965, EC 4.1.1.23). Catalysed by orotidine-5'-phosphate decarboxylase: YYY_02565.

Thiamine biosynthesis, prokaryotes, AIR (+ DXP/glycine) => TMP/TPP (module M00895, partly present):
Step 1: Sulfur-carrier protein <=> Adenylyl-[sulfur-carrier protein]. Reaction R07459. No gene is listed for this step.
Step 2: Adenylyl-[sulfur-carrier protein] <=> Thiocarboxy-[sulfur-carrier protein]. Reaction R07461. No gene is listed for this step.
Step 3: New starting compound: Glycine <=> Iminoglycine. Glycine + Oxygen <=> Iminoglycine + Hydrogen peroxide (R07463, EC 1.4.3.19). Catalysed by glycine oxidase: YYY_01560.
Step 4: 1-Deoxy-D-xylulose 5-phosphate + Iminoglycine + Thiocarboxy-[sulfur-carrier protein] <=> 2-[(2R,5Z)-2-Carboxy-4-methylthiazol-5(2H)-ylidene]ethyl phosphate. 1-Deoxy-D-xylulose 5-phosphate + Iminoglycine + Thiocarboxy-[sulfur-carrier protein] <=> 2-[(2R,5Z)-2-Carboxy-4-methylthiazol-5(2H)-ylidene]ethyl phosphate + Sulfur-carrier protein + 2 H2O (R10247, EC 2.8.1.10). Catalysed by thiazole synthase: YYY_00340.
Step 5: 2-[(2R,5Z)-2-Carboxy-4-methylthiazol-5(2H)-ylidene]ethyl phosphate <=> 2-(2-Carboxy-4-methylthiazol-5-yl)ethyl phosphate. Reaction R09977. No gene is listed for this step.
Step 6: New starting compound: Aminoimidazole ribotide <=> 4-Amino-2-methyl-5-(phosphooxymethyl)pyrimidine. Aminoimidazole ribotide + S-Adenosyl-L-methionine <=> 4-Amino-2-methyl-5-(phosphooxymethyl)pyrimidine + 5'-Deoxyadenosine + L-Methionine + Formate + CO (R03472, EC 4.1.99.17). Catalysed by phosphomethylpyrimidine synthase: YYY_02850.
Step 7: 4-Amino-2-methyl-5-(phosphooxymethyl)pyrimidine <=> 4-Amino-5-hydroxymethyl-2-methylpyrimidine diphosphate. ATP + 4-Amino-2-methyl-5-(phosphooxymethyl)pyrimidine <=> ADP + 4-Amino-5-hydroxymethyl-2-methylpyrimidine diphosphate (R04509, EC 2.7.4.7). Catalysed by hydroxymethylpyrimidine/phosphomethylpyrimidine kinase: YYY_04575.
Step 8: 4-Amino-5-hydroxymethyl-2-methylpyrimidine diphosphate + 2-(2-Carboxy-4-methylthiazol-5-yl)ethyl phosphate <=> Thiamin monophosphate. 4-Amino-5-hydroxymethyl-2-methylpyrimidine diphosphate + 2-(2-Carboxy-4-methylthiazol-5-yl)ethyl phosphate <=> Thiamin monophosphate + Diphosphate + CO2 (R10712, EC 2.5.1.3). Catalysed by thiamine-phosphate pyrophosphorylase: YYY_04415.
Step 9: Thiamin monophosphate <=> Thiamin diphosphate. ATP + Thiamin monophosphate <=> ADP + Thiamin diphosphate (R00617, EC 2.7.4.16). Catalysed by thiamine-monophosphate kinase: YYY_03455.

NAD biosynthesis, aspartate => quinolinate => NAD (module M00115, partly present):
Step 1: L-Aspartate <=> Iminoaspartate. Reaction R00481 or R07410 or R07407. No gene is listed for this step.
Step 2: Iminoaspartate <=> Quinolinate. Quinolinate + 2 H2O + Orthophosphate <=> Iminoaspartate + Glycerone phosphate (R04292, EC 2.5.1.72). Catalysed by quinolinate synthase: YYY_00125.
Step 3: Quinolinate <=> Nicotinate D-ribonucleotide. Nicotinate D-ribonucleotide + Diphosphate + CO2 <=> Quinolinate + 5-Phospho-alpha-D-ribose 1-diphosphate (R03348, EC 2.4.2.19). Catalysed by nicotinate-nucleotide pyrophosphorylase (carboxylating): YYY_00080.
Step 4: Nicotinate D-ribonucleotide <=> Deamino-NAD+. ATP + Nicotinate D-ribonucleotide <=> Diphosphate + Deamino-NAD+ (R03005, EC 2.7.7.18). Catalysed by nicotinate-nucleotide adenylyltransferase: YYY_03680.
Step 5: Deamino-NAD+ <=> NAD+. ATP + Deamino-NAD+ + Ammonia <=> AMP + Diphosphate + NAD+ (R00189, EC 6.3.1.5). Catalysed by NAD+ synthase: YYY_03935.

C1-unit interconversion, prokaryotes (module M00140, partly present):
Step 1: Tetrahydrofolate <=> 5,10-Methylenetetrahydrofolate. 5,10-Methylenetetrahydrofolate + Glycine + H2O <=> Tetrahydrofolate + L-Serine (R00945, EC 2.1.2.1). Catalysed by glycine hydroxymethyltransferase: YYY_00755.
Step 2: 5,10-Methylenetetrahydrofolate <=> 5,10-Methenyltetrahydrofolate. 5,10-Methylenetetrahydrofolate + NADP+ <=> 5,10-Methenyltetrahydrofolate + NADPH (R01220, EC 1.5.1.5). Catalysed by methylenetetrahydrofolate dehydrogenase (NADP+) / methenyltetrahydrofolate cyclohydrolase: YYY_00855.
Step 3: 5,10-Methenyltetrahydrofolate <=> 10-Formyltetrahydrofolate. 5,10-Methenyltetrahydrofolate + H2O <=> 10-Formyltetrahydrofolate + H+ (R01655, EC 3.5.4.9). Catalysed by methylenetetrahydrofolate dehydrogenase (NADP+) / methenyltetrahydrofolate cyclohydrolase: YYY_00855.
Step 4: 10-Formyltetrahydrofolate <=> Tetrahydrofolate. Reaction R00943. No gene is listed for this step.

Coenzyme A biosynthesis, pantothenate => CoA (module M00120, partly present):
Step 1: Pantothenate <=> D-4'-Phosphopantothenate. ATP + Pantothenate <=> ADP + D-4'-Phosphopantothenate (R03018, EC 2.7.1.33). Catalysed by type III pantothenate kinase: YYY_04675.
Step 2: D-4'-Phosphopantothenate <=> (R)-4'-Phosphopantothenoyl-L-cysteine. CTP + D-4'-Phosphopantothenate + L-Cysteine <=> CMP + Diphosphate + (R)-4'-Phosphopantothenoyl-L-cysteine (R04231, EC 6.3.2.5). Catalysed by phosphopantothenate---cysteine ligase (CTP): YYY_01190.
Step 3: (R)-4'-Phosphopantothenoyl-L-cysteine <=> Pantetheine 4'-phosphate. Reaction R03269. No gene is listed for this step.
Step 4: Pantetheine 4'-phosphate <=> Dephospho-CoA. ATP + Pantetheine 4'-phosphate <=> Diphosphate + Dephospho-CoA (R03035, EC 2.7.7.3). Catalysed by pantetheine-phosphate adenylyltransferase: YYY_03095.
Step 5: Dephospho-CoA <=> CoA. ATP + Dephospho-CoA <=> ADP + CoA (R00130, EC 2.7.1.24). Catalysed by dephospho-CoA kinase: YYY_03650.

Fatty acid biosynthesis, initiation (module M00082, partly present):
Step 1: Acetyl-CoA <=> Malonyl-CoA. Reaction R00742. No gene is listed for this step.
Step 2: Malonyl-CoA <=> Malonyl-[acyl-carrier protein]. Malonyl-CoA + Acyl-carrier protein <=> CoA + Malonyl-[acyl-carrier protein] (R01626, EC 2.3.1.39). Catalysed by [acyl-carrier-protein] S-malonyltransferase: YYY_00455.
Step 3: From the substrate of step 1: Acetyl-CoA <=> Acetyl-[acyl-carrier protein]. Reaction R01624. No gene is listed for this step.
Step 4: Acetyl-[acyl-carrier protein] + Malonyl-[acyl-carrier protein] <=> Acetoacetyl-[acp]. Reaction R04355 (YYY_04280), as in step 1 of module M00083.
  Alternative to steps 3-4: Acetyl-CoA + Malonyl-[acyl-carrier protein] <=> Acetoacetyl-[acp]. Acetyl-CoA + Malonyl-[acyl-carrier protein] <=> Acetoacetyl-[acp] + CoA + CO2 (R10707, EC 2.3.1.180). Catalysed by 3-oxoacyl-[acyl-carrier-protein] synthase III: YYY_01530.

Thiamine salvage pathway, HMP/HET => TMP (module M00899, partly present):
Step 1: 5-(2-Hydroxyethyl)-4-methylthiazole <=> 4-Methyl-5-(2-phosphooxyethyl)thiazole. Reaction R04448. No gene is listed for this step.
Step 2: New starting compound: 4-Amino-5-hydroxymethyl-2-methylpyrimidine <=> 4-Amino-2-methyl-5-(phosphooxymethyl)pyrimidine. ATP + 4-Amino-5-hydroxymethyl-2-methylpyrimidine <=> ADP + 4-Amino-2-methyl-5-(phosphooxymethyl)pyrimidine (R03471, EC 2.7.1.49). Catalysed by hydroxymethylpyrimidine/phosphomethylpyrimidine kinase: YYY_04575.
Step 3: 4-Amino-2-methyl-5-(phosphooxymethyl)pyrimidine <=> 4-Amino-5-hydroxymethyl-2-methylpyrimidine diphosphate. Reaction R04509 (YYY_04575), as in step 7 of module M00895.
Step 4: 4-Amino-5-hydroxymethyl-2-methylpyrimidine diphosphate + 4-Methyl-5-(2-phosphooxyethyl)thiazole <=> Thiamin monophosphate. 4-Amino-5-hydroxymethyl-2-methylpyrimidine diphosphate + 4-Methyl-5-(2-phosphooxyethyl)thiazole <=> Diphosphate + Thiamin monophosphate (R03223, EC 2.5.1.3). Catalysed by thiamine-phosphate pyrophosphorylase: YYY_04415.

C10-C20 isoprenoid biosynthesis, bacteria (module M00364, partly present):
Step 1: Dimethylallyl diphosphate + Isopentenyl diphosphate <=> Geranyl diphosphate. Dimethylallyl diphosphate + Isopentenyl diphosphate <=> Diphosphate + Geranyl diphosphate (R01658, EC 2.5.1.1). Catalysed by farnesyl diphosphate synthase: YYY_01585.
Step 2: Geranyl diphosphate + Isopentenyl diphosphate <=> trans,trans-Farnesyl diphosphate. Geranyl diphosphate + Isopentenyl diphosphate <=> Diphosphate + trans,trans-Farnesyl diphosphate (R02003, EC 2.5.1.10). Catalysed by farnesyl diphosphate synthase: YYY_01585.
Step 3: trans,trans-Farnesyl diphosphate + Isopentenyl diphosphate <=> Geranylgeranyl diphosphate. Reaction R02061. No gene is listed for this step.

Further reactions:
  Propanoyl-CoA <=> (S)-Methylmalonyl-CoA. ATP + Propanoyl-CoA + HCO3- <=> ADP + Orthophosphate + (S)-Methylmalonyl-CoA (R01859, EC 6.4.1.3). Catalysed by propionyl-CoA carboxylase alpha subunit: YYY_01765; propionyl-CoA carboxylase beta subunit: YYY_02060.
  L-Methionine <=> S-Adenosyl-L-methionine. Orthophosphate + Diphosphate + S-Adenosyl-L-methionine <=> ATP + L-Methionine + H2O (R00177, EC 2.5.1.6). Catalysed by S-adenosylmethionine synthetase: YYY_00040, YYY_00280.
  trans-Anhydromevalonate 5-phosphate <=> Isopentenyl phosphate. trans-Anhydromevalonate 5-phosphate <=> Isopentenyl phosphate + CO2 (R12895, EC 4.1.1.126). Catalysed by flavin prenyltransferase: YYY_03520.
  2-Phosphoglycolate <=> Glycolate. 2-Phosphoglycolate + H2O <=> Glycolate + Orthophosphate (R01334, EC 3.1.3.18). Catalysed by phosphoglycolate phosphatase: YYY_00910.
  Glycine <=> Ammonia. Glycine + Tetrahydrofolate + NAD+ <=> 5,10-Methylenetetrahydrofolate + Ammonia + CO2 + NADH + H+ (R01221, EC 1.4.1.27). Catalysed by dihydrolipoyl dehydrogenase: YYY_00315, YYY_01935, YYY_04940.
  Demethylmenaquinol <=> Menaquinol. Demethylmenaquinol + S-Adenosyl-L-methionine <=> Menaquinol + S-Adenosyl-L-homocysteine (R09736, EC 2.1.1.163). Catalysed by demethylmenaquinone methyltransferase / 2-methoxy-6-polyprenyl-1,4-benzoquinol methylase: YYY_04960.
  4-Phospho-L-aspartate <=> L-Aspartate 4-semialdehyde. L-Aspartate 4-semialdehyde + Orthophosphate + NADP+ <=> 4-Phospho-L-aspartate + NADPH + H+ (R02291, EC 1.2.1.11). Catalysed by aspartate-semialdehyde dehydrogenase: YYY_06315.
  N-Succinyl-2-L-amino-6-oxoheptanedioate <=> N-Succinyl-LL-2,6-diaminoheptanedioate. N-Succinyl-LL-2,6-diaminoheptanedioate + 2-Oxoglutarate <=> N-Succinyl-2-L-amino-6-oxoheptanedioate + L-Glutamate (R04475, EC 2.6.1.17). Catalysed by acetylornithine/N-succinyldiaminopimelate aminotransferase: argD (YYY_04355).
